mbry_drift_model_from_modelseed (xinlia/BuildGEM): Biotin metabolism
Organism: Methylocystis bryophila
6 reactions and 4 genes.
The model file names no subsystems; reactions are grouped by the subsystem or pathway that their identifiers have in BiGG, VMH, KEGG or MetaCyc, so a group may be only a fragment of its pathway.

1. Biotin:CoA ligase (AMP-forming) (rxn00792_c0), EC 6.2.1.11, 6.3.4.10, 6.3.4.11
   ATP + BIOT -> PPi + Biotinyl-5-AMP  (cytosol)
   Genes: BDV40305.1

2. Biotinyl-5'-AMP:apo-[carboxylase] ligase (AMP-forming) (rxn06864_c0), EC 6.3.4.10, 6.3.4.11, 6.3.4.15
   Biotinyl-5-AMP + Apo-[carboxylase] <-> AMP + H+ + Holo-[carboxylase]  (cytosol)
   Genes: BDV40305.1

3. 6-Carboxyhexanoyl-CoA:L-alanine C-carboxyhexanoyltransferase (decarboxylating) (rxn02297_c0), EC 2.3.1.47
   L-Alanine + H+ + Pimeloyl-CoA -> CoA + CO2 + 8-Amino-7-oxononanoate  (cytosol)
   Genes: BDV38256.1

4. S-Adenosyl-L-methionine:8-amino-7-oxononanoate aminotransferase (rxn02312_c0), EC 2.6.1.62
   S-Adenosyl-L-methionine + 8-Amino-7-oxononanoate <-> 7-8-Diaminononanoate + S-Adenosyl-4-methylthio-2-oxobutanoate  (cytosol)
   Genes: BDV38254.1

5. 7,8-Diaminononanoate:carbon-dioxide cyclo-ligase (rxn02277_c0), EC 6.3.3.3
   ATP + CO2 + 7-8-Diaminononanoate -> ADP + Phosphate + 3 H+ + Dethiobiotin  (cytosol)
   Genes: BDV38255.1

6. RXN-11484 (rxn21864_c0), EC 2.3.1.47
   L-Alanine + H+ + 7-Hydroxy-7-oxoheptanoyl-[acyl-carrier protein] -> CO2 + 8-Amino-7-oxononanoate + ACP  (cytosol)
   Genes: BDV38256.1

Genes: BDV40305.1, BDV38254.1, BDV38255.1, BDV38256.1